# De Novo Triacylglycerol Biosynthesis TG(i-24:0/i-14:0/i-12:0) (SMP0043048, PW043952)

Organism: Homo sapiens
Category: Metabolic

## Description
A triglyceride (TG, triacylglycerol, TAG, or triacylglyceride) is an ester derived from glycerol and three fatty acids. Triglycerides are the main constituents of body fat in humans and other animals, as well as vegetable fat. They are also present in the blood to enable the bidirectional transference of adipose fat and blood glucose from the liver, and are a major component of human skin oils. (Wikipedia) De novo biosynthesis of triglycerides is also known as the phosphatidic acid pathway, and it is mainly associated with the liver and adipose tissue. All membrane-localized enzymes are coloured dark green in the image. First, dihydroxyacetone phosphate (or glycerone phosphate) from glycolysis is used by the cytosolic enzyme glycerol-3-phosphate dehydrogenase [NAD(+)] to synthesize sn-glycerol 3-phosphate. Second, the mitochondrial outer membrane enzyme glycerol-3-phosphate acyltransferase esterifies an acyl-group to the sn-1 position of sn-glycerol 3-phosphate to form 1-acyl-sn-glycerol 3-phosphate (lysophosphatidic acid or LPA). The next three steps are localized to the endoplasmic reticulum membrane. The enzyme 1-acyl-sn-glycerol-3-phosphate acyltransferase converts LPA into phosphatidic acid (1,2-diacyl-sn-glycerol 3-phosphate) by esterifying an acyl-group to the sn-2 position of the glycerol backbone. Next, magnesium-dependent phosphatidate phosphatase catalyzes the conversion of phosphatidic acid into diacylglycerol. Last, the enzyme diacylglycerol O-acyltransferase synthesizes triacylglycerol from diacylglycerol and a fatty acyl-CoA.

## Proteins
Glycerol-3-phosphate acyltransferase 1, mitochondrial (GPAM, Q9HCL2); Glycerol-3-phosphate dehydrogenase [NAD(+)], cytoplasmic (GPD1, P21695); 1-acyl-sn-glycerol-3-phosphate acyltransferase alpha (AGPAT1, Q99943); Diacylglycerol O-acyltransferase 1 (DGAT1, O75907); Phosphatidate phosphatase LPIN1 (LPIN1, Q14693)

## Metabolites
Coenzyme A; DG(i-24:0/i-14:0/0:0); Dihydroxyacetone phosphate; Glycerol 3-phosphate; Hydrogen Ion; Isododecanoyl-CoA; Isotetracosanoyl-CoA; Isotetradecanoyl-CoA; LPA(i-24:0/0:0); NAD; NADH; PA(i-24:0/i-14:0); Phosphate; TG(i-24:0/i-14:0/i-12:0); Water

## Steps
1. NADH + Dihydroxyacetone phosphate + Hydrogen Ion => NAD + Glycerol 3-phosphate; catalysed by Glycerol-3-phosphate dehydrogenase [NAD(+)], cytoplasmic (GPD1)
2. Isotetracosanoyl-CoA + Glycerol 3-phosphate => Coenzyme A + LPA(i-24:0/0:0); catalysed by Glycerol-3-phosphate acyltransferase 1, mitochondrial (GPAM)
3. LPA(i-24:0/0:0) + Isotetradecanoyl-CoA => Coenzyme A + PA(i-24:0/i-14:0); catalysed by 1-acyl-sn-glycerol-3-phosphate acyltransferase alpha (AGPAT1)
4. Water + PA(i-24:0/i-14:0) => DG(i-24:0/i-14:0/0:0) + Phosphate; catalysed by Phosphatidate phosphatase LPIN1 (LPIN1)
5. Isododecanoyl-CoA + DG(i-24:0/i-14:0/0:0) => Coenzyme A + TG(i-24:0/i-14:0/i-12:0); catalysed by Diacylglycerol O-acyltransferase 1 (DGAT1)

## Linked pathways
Glycolysis via Dihydroxyacetone phosphate

## References
PMID 18238778, PMID 21873652, PMID 16214399, PMID 8944226, PMID 24549054, PMID 7772607, PMID 14702039, PMID 17974005